Metabolic pathways - Chlamydia pecorum P787 (part 3 of 3)
KEGG pathway cpec01100
Organism: Chlamydia pecorum P787 (Prokaryotes > Bacteria > Chlamydiota > Chlamydia)
Genes are placed on KEGG's reference pathway by orthology. The organism may not use every step.

[Further reactions]
* L-Tyrosine <=> 3-(4-Hydroxyphenyl)pyruvate. L-Tyrosine + 2-Oxoglutarate <=> 3-(4-Hydroxyphenyl)pyruvate + L-Glutamate (R00734, EC 2.6.1.1). Catalysed by aspartate aminotransferase: CPE3_0006.
* Dephospho-CoA <=> CoA. ATP + Dephospho-CoA <=> ADP + CoA (R00130, EC 2.7.1.24). Catalysed by dephospho-CoA kinase: coaE (CPE3_0134).
* 8-Amino-7-(carboxyamino)nonanoate <=> Dethiobiotin. 8-Amino-7-(carboxyamino)nonanoate + ATP <=> Dethiobiotin + ADP + Orthophosphate (R12934, EC 6.3.3.3). Catalysed by dethiobiotin synthetase: bioD.
* N-Acetyl-alpha-D-galactosamine 1-phosphate <=> UDP-N-acetyl-D-galactosamine. UTP + N-Acetyl-alpha-D-galactosamine 1-phosphate <=> Diphosphate + UDP-N-acetyl-D-galactosamine (R10183, EC 2.7.7.83). Catalysed by UDP-N-acetylglucosamine/UDP-N-acetylgalactosamine diphosphorylase: CPE3_0870.
* L-Arginine <=> Agmatine. L-Arginine <=> Agmatine + CO2 (R00566, EC 4.1.1.19). Catalysed by arginine decarboxylase: CPE3_0700.
* Sulfite <=> Hydrogen sulfide. Hydrogen sulfide + 3 NADP+ + 3 H2O <=> Sulfite + 3 NADPH + 3 H+ (R00858, EC 1.8.1.2). Catalysed by sulfite reductase (NADPH) flavoprotein alpha-component: CPE3_0200.
* Dihydrolipoylprotein <=> Lipoylprotein. Dihydrolipoylprotein + NAD+ <=> Lipoylprotein + NADH + H+ (R03815, EC 1.8.1.4). Catalysed by dihydrolipoyl dehydrogenase: lpdA.
* Phenylpyruvate <=> L-Phenylalanine. L-Phenylalanine + 2-Oxoglutarate <=> Phenylpyruvate + L-Glutamate (R00694, EC 2.6.1.1). Catalysed by aspartate aminotransferase: CPE3_0006.
* Starch <=> D-Glucose 1-phosphate. Starch + Orthophosphate <=> Amylose + D-Glucose 1-phosphate (R02111, EC 2.4.1.1). Catalysed by glycogen phosphorylase: glgP (CPE3_0460); 4-alpha-glucanotransferase: malQ (CPE3_0441).
* D-Ribose 5-phosphate <=> 5-Phospho-alpha-D-ribose 1-diphosphate. ATP + D-Ribose 5-phosphate <=> AMP + 5-Phospho-alpha-D-ribose 1-diphosphate (R01049, EC 2.7.6.1). Catalysed by ribose-phosphate pyrophosphokinase: prsA (CPE3_0671).
* 2-Oxoadipate <=> Glutaryl-CoA. 2-Oxoadipate + CoA + NAD+ <=> Glutaryl-CoA + CO2 + NADH + H+ (R01933, EC 1.2.1.-). Catalysed by dihydrolipoyl dehydrogenase: lpdA; 2-oxoglutarate dehydrogenase E2 component (dihydrolipoamide succinyltransferase): CPE3_0223, sucB.
* Malonyl-[acyl-carrier protein] + Hexadecanoyl-[acp] <=> 3-Oxostearoyl-[acp]. Hexadecanoyl-[acp] + Malonyl-[acyl-carrier protein] <=> 3-Oxostearoyl-[acp] + Acyl-carrier protein + CO2 (R07762, EC 2.3.1.179). Catalysed by 3-oxoacyl-[acyl-carrier-protein] synthase II: fabF.
* 3-Oxostearoyl-[acp] <=> (3R)-3-Hydroxyoctadecanoyl-[acyl-carrier protein]. 3-Oxostearoyl-[acp] + NADPH + H+ <=> (3R)-3-Hydroxyoctadecanoyl-[acyl-carrier protein] + NADP+ (R07763, EC 1.1.1.100). Catalysed by 3-oxoacyl-[acyl-carrier protein] reductase: fabG, CPE3_0687.
* (3R)-3-Hydroxyoctadecanoyl-[acyl-carrier protein] <=> (2E)-Octadecenoyl-[acp]. (3R)-3-Hydroxyoctadecanoyl-[acyl-carrier protein] <=> (2E)-Octadecenoyl-[acp] + H2O (R07764, EC 2.3.1.-, 4.2.1.-). Catalysed by 3-hydroxyacyl-[acyl-carrier-protein] dehydratase: fabZ.
* (2E)-Octadecenoyl-[acp] <=> Octadecanoyl-[acyl-carrier protein]. (2E)-Octadecenoyl-[acp] + NADH + H+ <=> Octadecanoyl-[acyl-carrier protein] + NAD+ (R07765, EC 1.3.1.9). Catalysed by enoyl-[acyl-carrier protein] reductase I: CPE3_0378.
* Octanoic acid <=> [Lipoyl-carrier protein E2]-N6-octanoyl-L-lysine. ATP + Octanoic acid + Lipoyl-carrier protein E2 <=> [Lipoyl-carrier protein E2]-N6-octanoyl-L-lysine + AMP + Diphosphate (R12429, EC 6.3.1.20). Catalysed by lipoate---protein ligase: CPE3_0126, lplA (CPE3_0347).
* CoA <=> Acyl-carrier protein. CoA + Apo-[acyl-carrier protein] <=> Adenosine 3',5'-bisphosphate + Acyl-carrier protein (R01625, EC 2.7.8.7). Catalysed by holo-[acyl-carrier protein] synthase: acpS (CPE3_0454).
* (4R)-4-Hydroxy-2-oxoglutarate <=> L-erythro-4-Hydroxyglutamate. L-erythro-4-Hydroxyglutamate + 2-Oxoglutarate <=> (4R)-4-Hydroxy-2-oxoglutarate + L-Glutamate (R05052, EC 2.6.1.1). Catalysed by aspartate aminotransferase: CPE3_0006.
* alpha-D-Ribose 1,2-cyclic phosphate 5-phosphate <=> D-Ribose 1,5-bisphosphate. alpha-D-Ribose 1,2-cyclic phosphate 5-phosphate + H2O <=> D-Ribose 1,5-bisphosphate (R10205, EC 3.1.4.55). Catalysed by phosphoribosyl 1,2-cyclic phosphate phosphodiesterase: phnP (CPE3_0267).
* Pyruvate <=> Acetyl-CoA. Pyruvate + CoA + NAD+ <=> Acetyl-CoA + CO2 + NADH + H+ (R00209, EC 1.2.1.104). Catalysed by pyruvate dehydrogenase E1 component subunit alpha: pdhA (CPE3_0463); pyruvate dehydrogenase E1 component subunit beta: pdhB (CPE3_0462); dihydrolipoyl dehydrogenase: lpdA; pyruvate dehydrogenase E2 component (dihydrolipoyllysine-residue acetyltransferase): pdhC (CPE3_0461).
* L-Cysteate <=> 3-Sulfopyruvate. L-Cysteate + 2-Oxoglutarate <=> 3-Sulfopyruvate + L-Glutamate (R02433, EC 2.6.1.1). Catalysed by aspartate aminotransferase: CPE3_0006.
* D-Alanine <=> D-Alanyl-D-alanine. ATP + 2 D-Alanine <=> ADP + Orthophosphate + D-Alanyl-D-alanine (R01150, EC 6.3.2.4). Catalysed by D-alanine-D-alanine ligase: murC (CPE3_0818).
* 3-Sulfinylpyruvate <=> 3-Sulfino-L-alanine. 3-Sulfino-L-alanine + 2-Oxoglutarate <=> 3-Sulfinylpyruvate + L-Glutamate (R02619, EC 2.6.1.1). Catalysed by aspartate aminotransferase: CPE3_0006.
* L-Cysteine + [Enzyme]-cysteine <=> [Enzyme]-S-sulfanylcysteine. [Enzyme]-cysteine + L-Cysteine <=> [Enzyme]-S-sulfanylcysteine + L-Alanine (R07460, EC 2.8.1.7). Catalysed by cysteine desulfurase: CPE3_0388, CPE3_0864.
* Mercaptopyruvate <=> L-Cysteine. L-Cysteine + 2-Oxoglutarate <=> Mercaptopyruvate + Glutamate (R00896, EC 2.6.1.1). Catalysed by aspartate aminotransferase: CPE3_0006.
* Phosphoenolpyruvate <=> Pyruvate. Nucleoside triphosphate + Pyruvate <=> NDP + Phosphoenolpyruvate (R02320, EC 2.7.1.40). Catalysed by pyruvate kinase: pyk.
* 2-Oxoglutarate <=> Succinyl-CoA. 2-Oxoglutarate + CoA + NAD+ <=> Succinyl-CoA + CO2 + NADH + H+ (R08549, EC 1.2.1.105). Catalysed by 2-oxoglutarate dehydrogenase E1 component: sucA; dihydrolipoyl dehydrogenase: lpdA; 2-oxoglutarate dehydrogenase E2 component (dihydrolipoamide succinyltransferase): CPE3_0223, sucB.
* Itaconate <=> Itaconyl-CoA. ATP + Itaconate + CoA <=> ADP + Orthophosphate + Itaconyl-CoA (R02404, EC 6.2.1.5). Catalysed by succinyl-CoA synthetase alpha subunit: sucD; succinyl-CoA synthetase beta subunit: sucC.
* D-Fructose 6-phosphate <=> D-Fructose 1,6-bisphosphate. Diphosphate + D-Fructose 6-phosphate <=> Orthophosphate + D-Fructose 1,6-bisphosphate (R00764, EC 2.7.1.90). Catalysed by diphosphate-dependent phosphofructokinase: CPE3_0586.
* GDP <=> GTP. GTP + Pyruvate <=> GDP + Phosphoenolpyruvate (R00430, EC 2.7.1.40). Catalysed by pyruvate kinase: pyk.
* Xanthosine 5'-phosphate <=> Xanthosine. Xanthosine 5'-phosphate + H2O <=> Xanthosine + Orthophosphate (R02719, EC 3.1.3.5). Catalysed by 5'/3'-nucleotidase: surE.
* dGTP <=> dGMP. dGTP + H2O <=> dGMP + Diphosphate (R01855, EC 3.6.1.-). Catalysed by XTP/dITP diphosphohydrolase: CPE3_0944.
* Deoxyguanosine <=> dGMP. dGMP + H2O <=> Deoxyguanosine + Orthophosphate (R01968, EC 3.1.3.5). Catalysed by 5'/3'-nucleotidase: surE.
* Folinic acid <=> 5,10-Methenyltetrahydrofolate. ATP + Folinic acid + H+ <=> ADP + Orthophosphate + 5,10-Methenyltetrahydrofolate (R02301, EC 6.3.3.2). Catalysed by 5-formyltetrahydrofolate cyclo-ligase: CPE3_0956.
* Tetrahydrofolate <=> 10-Formyltetrahydrofolate. L-Methionyl-tRNA + 10-Formyltetrahydrofolate <=> Tetrahydrofolate + N-Formylmethionyl-tRNA (R03940, EC 2.1.2.9). Catalysed by methionyl-tRNA formyltransferase: fmt (CPE3_0094).
* AMP <=> Adenine. AMP + H2O <=> Adenine + D-Ribose 5-phosphate (R00182, EC 3.2.2.4). Catalysed by AMP nucleosidase: CPE3_0830.
* Adenosine <=> Adenine. Adenosine + Orthophosphate <=> Adenine + alpha-D-Ribose 1-phosphate (R01561, EC 2.4.2.1). Catalysed by purine-nucleoside/S-methyl-5'-thioadenosine phosphorylase / adenosine deaminase: CPE3_0406.
* dATP <=> dADP. dATP + Pyruvate <=> dADP + Phosphoenolpyruvate (R01138, EC 2.7.1.40). Catalysed by pyruvate kinase: pyk.
* dADP <=> dAMP. ATP + dAMP <=> ADP + dADP (R01547, EC 2.7.4.3). Catalysed by adenylate kinase: adk, adk_1.
* dAMP <=> Deoxyadenosine. dAMP + H2O <=> Deoxyadenosine + Orthophosphate (R02088, EC 3.1.3.5). Catalysed by 5'/3'-nucleotidase: surE.
* Dimethylallyl diphosphate <=> tRNA containing 6-isopentenyladenosine. Dimethylallyl diphosphate + tRNA adenine <=> Diphosphate + tRNA containing 6-isopentenyladenosine (R01122, EC 2.5.1.75). Catalysed by tRNA dimethylallyltransferase: miaA (CPE3_0813).
* 3-Methyl-2-oxobutanoic acid <=> L-Valine. L-Valine + H2O + NAD+ <=> 3-Methyl-2-oxobutanoic acid + Ammonia + NADH + H+ (R01434, EC 1.4.1.9). Catalysed by leucine dehydrogenase: CPE3_0805.
* 3-Methyl-2-oxobutanoic acid <=> [Dihydrolipoyllysine-residue (2-methylpropanoyl)transferase] S-(2-methylpropanoyl)dihydrolipoyllysine. 3-Methyl-2-oxobutanoic acid + Enzyme N6-(lipoyl)lysine <=> [Dihydrolipoyllysine-residue (2-methylpropanoyl)transferase] S-(2-methylpropanoyl)dihydrolipoyllysine + CO2 (R01701, EC 1.2.4.4). Catalysed by 2-oxoisovalerate dehydrogenase E1 component: CPE3_0322.
* 2-Oxobutanoate <=> 2-(alpha-Hydroxypropyl)thiamine diphosphate. 2-Oxobutanoate + Thiamin diphosphate <=> 2-(alpha-Hydroxypropyl)thiamine diphosphate + CO2 (R10996, EC 1.2.4.4). Catalysed by 2-oxoisovalerate dehydrogenase E1 component: CPE3_0322.
* 2-(alpha-Hydroxypropyl)thiamine diphosphate <=> Enzyme N6-(S-propyldihydrolipoyl)lysine. 2-(alpha-Hydroxypropyl)thiamine diphosphate + Enzyme N6-(lipoyl)lysine <=> Enzyme N6-(S-propyldihydrolipoyl)lysine + Thiamin diphosphate (R10997, EC 1.2.4.4). Catalysed by 2-oxoisovalerate dehydrogenase E1 component: CPE3_0322.
* (S)-3-Methyl-2-oxopentanoic acid <=> L-Isoleucine. L-Isoleucine + NAD+ + H2O <=> (S)-3-Methyl-2-oxopentanoic acid + Ammonia + NADH + H+ (R02196, EC 1.4.1.9). Catalysed by leucine dehydrogenase: CPE3_0805.
* (S)-3-Methyl-2-oxopentanoic acid <=> [Dihydrolipoyllysine-residue (2-methylpropanoyl)transferase] S-(2-methylbutanoyl)dihydrolipoyllysine. (S)-3-Methyl-2-oxopentanoic acid + Enzyme N6-(lipoyl)lysine <=> [Dihydrolipoyllysine-residue (2-methylpropanoyl)transferase] S-(2-methylbutanoyl)dihydrolipoyllysine + CO2 (R04225, EC 1.2.4.4). Catalysed by 2-oxoisovalerate dehydrogenase E1 component: CPE3_0322.
* D-Fructose 1-phosphate <=> Glycerone phosphate. D-Fructose 1-phosphate <=> Glycerone phosphate + D-Glyceraldehyde (R02568, EC 4.1.2.13). Catalysed by fructose-bisphosphate aldolase, class I: CPE3_0484.
* CTP <=> CMP. CTP + H2O <=> CMP + Diphosphate (R00515, EC 3.6.1.-). Catalysed by nucleoside triphosphate pyrophosphatase: maf (CPE3_0313).
* CMP <=> Cytidine. CMP + H2O <=> Cytidine + Orthophosphate (R00511, EC 3.1.3.5). Catalysed by 5'/3'-nucleotidase: surE.
* CDP <=> CMP. ATP + CMP <=> ADP + CDP (R00512, EC 2.7.4.25). Catalysed by CMP/dCMP kinase: cmk (CPE3_0179).
* dCTP <=> dUTP. dCTP + H2O <=> dUTP + Ammonia (R02325, EC 3.5.4.13). Catalysed by dCTP deaminase: dcd (CPE3_0392).
* dUDP <=> dUMP. ATP + dUMP <=> ADP + dUDP (R02098, EC 2.7.4.9). Catalysed by dTMP kinase: tmk.
* L-Serine <=> 5,10-Methylenetetrahydromethanopterin. L-Serine + 5,6,7,8-Tetrahydromethanopterin <=> 5,10-Methylenetetrahydromethanopterin + Glycine + H2O (R09099, EC 2.1.2.1). Catalysed by glycine hydroxymethyltransferase: glyA.
* Uroporphyrinogen I <=> Coproporphyrinogen I. Uroporphyrinogen I <=> Coproporphyrinogen I + 4 CO2 (R04972, EC 4.1.1.37). Catalysed by uroporphyrinogen decarboxylase: hemE.
* UMP <=> UTP. UTP + H2O <=> UMP + Diphosphate (R00662, EC 3.6.1.-). Catalysed by nucleoside triphosphate pyrophosphatase: maf.
* UMP <=> Uridine. UMP + H2O <=> Uridine + Orthophosphate (R00963, EC 3.1.3.5). Catalysed by 5'/3'-nucleotidase: surE.
* Thiamin diphosphate <=> Thiamin triphosphate. Thiamin diphosphate + ADP <=> Thiamin triphosphate + AMP (R11319, EC 2.7.4.3). Catalysed by adenylate kinase: adk, adk_1.
* 2-Polyprenyl-6-methoxy-1,4-benzoquinone <=> 2-Polyprenyl-3-methyl-6-methoxy-1,4-benzoquinone. 2-Polyprenyl-6-methoxy-1,4-benzoquinone + S-Adenosyl-L-methionine <=> 2-Polyprenyl-3-methyl-6-methoxy-1,4-benzoquinone + S-Adenosyl-L-homocysteine (R08774). Catalysed by demethylmenaquinone methyltransferase / 2-methoxy-6-polyprenyl-1,4-benzoquinol methylase: ubiE.
* Links Ubiquinol and Ubiquinone. 2 Ubiquinol + Oxygen + 4 H+ <=> 2 Ubiquinone + 2 H2O + 4 H+ (R11325, EC 7.1.1.7). Catalysed by cytochrome bd ubiquinol oxidase subunit I: cydA (CPE3_0636); cytochrome bd ubiquinol oxidase subunit II: cydB (CPE3_0635).
* meso-2,6-Diaminoheptanedioate <=> UDP-N-acetylmuramoyl-L-alanyl-gamma-D-glutamyl-meso-2,6-diaminopimelate. ATP + UDP-N-acetylmuramoyl-L-alanyl-D-glutamate + meso-2,6-Diaminoheptanedioate <=> ADP + Orthophosphate + UDP-N-acetylmuramoyl-L-alanyl-gamma-D-glutamyl-meso-2,6-diaminopimelate (R02788, EC 6.3.2.13). Catalysed by UDP-N-acetylmuramoyl-L-alanyl-D-glutamate--2,6-diaminopimelate ligase: murE (CPE3_0365).
* UDP-N-acetylmuramoyl-L-alanyl-gamma-D-glutamyl-meso-2,6-diaminopimelate <=> UDP-N-acetylmuramoyl-L-alanyl-D-glutamyl-6-carboxy-L-lysyl-D-alanyl-D-alanine. ATP + UDP-N-acetylmuramoyl-L-alanyl-gamma-D-glutamyl-meso-2,6-diaminopimelate + D-Alanyl-D-alanine <=> ADP + Orthophosphate + UDP-N-acetylmuramoyl-L-alanyl-D-glutamyl-6-carboxy-L-lysyl-D-alanyl-D-alanine (R04617, EC 6.3.2.10). Catalysed by UDP-N-acetylmuramoyl-tripeptide--D-alanyl-D-alanine ligase: murF (CPE3_0824).
* UDP-N-acetylmuramoyl-L-alanyl-D-glutamyl-6-carboxy-L-lysyl-D-alanyl-D-alanine <=> Undecaprenyl-diphospho-N-acetylmuramoyl-L-alanyl-D-glutamyl-meso-2,6-diaminopimeloyl-D-alanyl-D-alanine. UDP-N-acetylmuramoyl-L-alanyl-D-glutamyl-6-carboxy-L-lysyl-D-alanyl-D-alanine + di-trans,poly-cis-Undecaprenyl phosphate <=> UMP + Undecaprenyl-diphospho-N-acetylmuramoyl-L-alanyl-D-glutamyl-meso-2,6-diaminopimeloyl-D-alanyl-D-alanine (R05630, EC 2.7.8.13). Catalysed by phospho-N-acetylmuramoyl-pentapeptide-transferase: mraY (CPE3_0823).
* Undecaprenyl-diphospho-N-acetylmuramoyl-L-alanyl-D-glutamyl-meso-2,6-diaminopimeloyl-D-alanyl-D-alanine <=> Undecaprenyl-diphospho-N-acetylmuramoyl-(N-acetylglucosamine)-L-alanyl-D-glutamyl-meso-2,6-diaminopimeloyl-D-alanyl-D-alanine. Undecaprenyl-diphospho-N-acetylmuramoyl-L-alanyl-D-glutamyl-meso-2,6-diaminopimeloyl-D-alanyl-D-alanine + UDP-N-acetyl-alpha-D-glucosamine <=> Undecaprenyl-diphospho-N-acetylmuramoyl-(N-acetylglucosamine)-L-alanyl-D-glutamyl-meso-2,6-diaminopimeloyl-D-alanyl-D-alanine + UDP (R05032, EC 2.4.1.227). Catalysed by UDP-N-acetylglucosamine--N-acetylmuramyl-(pentapeptide) pyrophosphoryl-undecaprenol N-acetylglucosamine transferase: murG (CPE3_0819).
* L-Formylkynurenine <=> Formylanthranilate. L-Formylkynurenine + H2O <=> Formylanthranilate + L-Alanine (R03936, EC 3.7.1.3). Catalysed by kynureninase: kynU.
* Anthranilate <=> L-Kynurenine. L-Kynurenine + H2O <=> Anthranilate + L-Alanine (R00987, EC 3.7.1.3). Catalysed by kynureninase: kynU.
* Nicotinate D-ribonucleotide <=> Nicotinate D-ribonucleoside. Nicotinate D-ribonucleotide + H2O <=> Nicotinate D-ribonucleoside + Orthophosphate (R03346, EC 3.1.3.5). Catalysed by 5'/3'-nucleotidase: surE.
* dGDP <=> dGTP. dGTP + Pyruvate <=> dGDP + Phosphoenolpyruvate (R01858, EC 2.7.1.40). Catalysed by pyruvate kinase: pyk.
* dGDP <=> dGMP. ATP + dGMP <=> ADP + dGDP (R02090, EC 2.7.4.8). Catalysed by guanylate kinase: gmk.
* dCDP <=> dCMP. ATP + dCMP <=> ADP + dCDP (R01665, EC 2.7.4.25). Catalysed by CMP/dCMP kinase: cmk.
* 4-Methyl-2-oxopentanoate <=> L-Leucine. L-Leucine + H2O + NAD+ <=> 4-Methyl-2-oxopentanoate + Ammonia + NADH + H+ (R01088, EC 1.4.1.9). Catalysed by leucine dehydrogenase: CPE3_0805.
* Links Enzyme N6-(lipoyl)lysine + 4-Methyl-2-oxopentanoate and [Dihydrolipoyllysine-residue (2-methylpropanoyl)transferase] S-(3-methylbutanoyl)dihydrolipoyllysine. 4-Methyl-2-oxopentanoate + Enzyme N6-(lipoyl)lysine <=> [Dihydrolipoyllysine-residue (2-methylpropanoyl)transferase] S-(3-methylbutanoyl)dihydrolipoyllysine + CO2 (R01702, EC 1.2.4.4). Catalysed by 2-oxoisovalerate dehydrogenase E1 component: CPE3_0322.
* Indole <=> L-Tryptophan. L-Serine + Indole <=> L-Tryptophan + H2O (R00674, EC 4.2.1.20). Catalysed by tryptophan synthase alpha chain: trpA; tryptophan synthase beta chain: trpB.
* dTTP <=> dTMP. dTTP + H2O <=> dTMP + Diphosphate (R11323, EC 3.6.1.-). Catalysed by nucleoside triphosphate pyrophosphatase: maf.
* Thymidine <=> dTMP. dTMP + H2O <=> Thymidine + Orthophosphate (R01569, EC 3.1.3.5). Catalysed by 5'/3'-nucleotidase: surE.
* 7,8-Diaminononanoate <=> 8-Amino-7-(carboxyamino)nonanoate. 7,8-Diaminononanoate + CO2 <=> 8-Amino-7-(carboxyamino)nonanoate (R12933, EC 6.3.3.3). Catalysed by dethiobiotin synthetase: bioD.
* Biotin <=> Biotinyl-5'-AMP. ATP + Biotin <=> Diphosphate + Biotinyl-5'-AMP (R01074, EC 6.3.4.15). Catalysed by BirA family transcriptional regulator, biotin operon repressor / biotin---[acetyl-CoA-carboxylase] ligase: birA (CPE3_0860).
* Biotinyl-5'-AMP <=> Holo-[carboxylase]. Biotinyl-5'-AMP + Apo-[carboxylase] <=> AMP + Holo-[carboxylase] (R05145, EC 6.3.4.15). Catalysed by BirA family transcriptional regulator, biotin operon repressor / biotin---[acetyl-CoA-carboxylase] ligase: birA.
* Maltose <=> D-Glucose. Amylose + n D-Glucose <=> n Maltose (R05196, EC 2.4.1.25). Catalysed by 4-alpha-glucanotransferase: malQ.
* Reduced FMN <=> Prenylated FMNH2. Dimethylallyl phosphate + Reduced FMN <=> Prenylated FMNH2 + Orthophosphate (R11225, EC 2.5.1.129). Catalysed by flavin prenyltransferase: ubiD.
* D-Tagatose 6-phosphate <=> D-Tagatose 1,6-bisphosphate. D-Tagatose 6-phosphate + ATP <=> D-Tagatose 1,6-bisphosphate + ADP (R03236, EC 2.7.1.11). Catalysed by 6-phosphofructokinase 1: CPE3_0584.
* D-Tagatose 6-phosphate <=> D-Tagatose 1,6-bisphosphate. CTP + D-Tagatose 6-phosphate <=> CDP + D-Tagatose 1,6-bisphosphate (R03237, EC 2.7.1.11). Catalysed by 6-phosphofructokinase 1: CPE3_0584.
* D-Tagatose 6-phosphate <=> D-Tagatose 1,6-bisphosphate. UTP + D-Tagatose 6-phosphate <=> UDP + D-Tagatose 1,6-bisphosphate (R03238, EC 2.7.1.11). Catalysed by 6-phosphofructokinase 1: CPE3_0584.
* D-Tagatose 6-phosphate <=> D-Tagatose 1,6-bisphosphate. ITP + D-Tagatose 6-phosphate <=> IDP + D-Tagatose 1,6-bisphosphate (R03239, EC 2.7.1.11). Catalysed by 6-phosphofructokinase 1: CPE3_0584.
* 3'-Phosphoadenylyl sulfate <=> Adenylyl sulfate. 3'-Phosphoadenylyl sulfate + H2O <=> Adenylyl sulfate + Orthophosphate (R00508, EC 3.1.3.7). Catalysed by 3'(2'), 5'-bisphosphate nucleotidase: CPE3_0804.
* sn-Glycerol 3-phosphate <=> Glycerone phosphate. sn-Glycerol 3-phosphate + NAD+ <=> Glycerone phosphate + NADH + H+ (R00842, EC 1.1.1.94). Catalysed by glycerol-3-phosphate dehydrogenase (NAD(P)+): gpsA (CPE3_0871).
* sn-Glycerol 3-phosphate <=> Glycerone phosphate. sn-Glycerol 3-phosphate + NADP+ <=> Glycerone phosphate + NADPH + H+ (R00844, EC 1.1.1.94). Catalysed by glycerol-3-phosphate dehydrogenase (NAD(P)+): gpsA.
* CDP-diacylglycerol <=> Phosphatidylglycerophosphate. CDP-diacylglycerol + sn-Glycerol 3-phosphate <=> CMP + Phosphatidylglycerophosphate (R01801, EC 2.7.8.5). Catalysed by CDP-diacylglycerol---glycerol-3-phosphate 3-phosphatidyltransferase: CPE3_0130, CPE3_0783.
* D-Glucose 6-phosphate <=> D-Fructose 6-phosphate (R00771, EC 5.3.1.9). Catalysed by glucose-6-phosphate isomerase: pgi.
* Cys-Gly <=> Glycine + L-Cysteine. Cys-Gly + H2O <=> L-Cysteine + Glycine (R00899, EC 3.4.11.1). Catalysed by leucyl aminopeptidase: CPE3_0398.
* R-S-Cysteinylglycine <=> S-Substituted L-cysteine. R-S-Cysteinylglycine + H2O <=> S-Substituted L-cysteine + Glycine (R04951, EC 3.4.11.1). Catalysed by leucyl aminopeptidase: CPE3_0398.
* ITP <=> IMP. ITP + H2O <=> IMP + Diphosphate (R00720, EC 3.6.1.66). Catalysed by XTP/dITP diphosphohydrolase: CPE3_0944.
* ITP <=> IDP. ATP + IDP <=> ADP + ITP (R00722, EC 2.7.4.6). Catalysed by nucleoside-diphosphate kinase: ndk.
* Acyl-[acyl-carrier protein] <=> trans-2,3-Dehydroacyl-[acyl-carrier protein]. Acyl-[acyl-carrier protein] + NADP+ <=> trans-2,3-Dehydroacyl-[acyl-carrier protein] + NADPH + H+ (R01404, EC 1.3.1.10). Catalysed by enoyl-[acyl-carrier protein] reductase I: CPE3_0378.
* Deoxycytidine <=> dCMP. dCMP + H2O <=> Deoxycytidine + Orthophosphate (R01664, EC 3.1.3.5). Catalysed by 5'/3'-nucleotidase: surE.
* Nicotinamide-beta-riboside <=> Nicotinamide D-ribonucleotide. Nicotinamide D-ribonucleotide + H2O <=> Nicotinamide-beta-riboside + Orthophosphate (R02323, EC 3.1.3.5). Catalysed by 5'/3'-nucleotidase: surE.
* Deoxyuridine <=> dUMP. dUMP + H2O <=> Deoxyuridine + Orthophosphate (R02102, EC 3.1.3.5). Catalysed by 5'/3'-nucleotidase: surE.
* beta-D-Fructose 6-phosphate <=> alpha-D-Glucose 6-phosphate. alpha-D-Glucose 6-phosphate <=> beta-D-Fructose 6-phosphate (R02740, EC 5.3.1.9). Catalysed by glucose-6-phosphate isomerase: pgi.
* 3-Oxoacyl-[acyl-carrier protein] <=> (3R)-3-Hydroxyacyl-[acyl-carrier protein]. (3R)-3-Hydroxyacyl-[acyl-carrier protein] + NADP+ <=> 3-Oxoacyl-[acyl-carrier protein] + NADPH + H+ (R02767, EC 1.1.1.100). Catalysed by 3-oxoacyl-[acyl-carrier protein] reductase: fabG, CPE3_0687.
* (3R)-3-Hydroxyacyl-[acyl-carrier protein] <=> trans-2,3-Dehydroacyl-[acyl-carrier protein]. (3R)-3-Hydroxyacyl-[acyl-carrier protein] <=> trans-2,3-Dehydroacyl-[acyl-carrier protein] + H2O (R10208, EC 4.2.1.59). Catalysed by 3-hydroxyacyl-[acyl-carrier-protein] dehydratase: fabZ.
* UDP-N-acetylmuramoyl-L-alanine <=> UDP-N-acetylmuramoyl-L-alanyl-D-glutamate. ATP + UDP-N-acetylmuramoyl-L-alanine + D-Glutamate <=> ADP + Orthophosphate + UDP-N-acetylmuramoyl-L-alanyl-D-glutamate (R02783, EC 6.3.2.9). Catalysed by UDP-N-acetylmuramoylalanine--D-glutamate ligase: murD (CPE3_0822).
* UDP-N-acetylmuramoyl-L-alanyl-gamma-D-glutamyl-L-lysine <=> UDPMurNAc(oyl-L-Ala-D-gamma-Glu-L-Lys-D-Ala-D-Ala). ATP + UDP-N-acetylmuramoyl-L-alanyl-gamma-D-glutamyl-L-lysine + D-Alanyl-D-alanine <=> ADP + Orthophosphate + UDPMurNAc(oyl-L-Ala-D-gamma-Glu-L-Lys-D-Ala-D-Ala) (R04573, EC 6.3.2.10). Catalysed by UDP-N-acetylmuramoyl-tripeptide--D-alanyl-D-alanine ligase: murF.
* UDPMurNAc(oyl-L-Ala-D-gamma-Glu-L-Lys-D-Ala-D-Ala) <=> MurAc(oyl-L-Ala-D-gamma-Glu-L-Lys-D-Ala-D-Ala)-diphospho-undecaprenol. UDPMurNAc(oyl-L-Ala-D-gamma-Glu-L-Lys-D-Ala-D-Ala) + di-trans,poly-cis-Undecaprenyl phosphate <=> UMP + MurAc(oyl-L-Ala-D-gamma-Glu-L-Lys-D-Ala-D-Ala)-diphospho-undecaprenol (R05629, EC 2.7.8.13). Catalysed by phospho-N-acetylmuramoyl-pentapeptide-transferase: mraY.
* MurAc(oyl-L-Ala-D-gamma-Glu-L-Lys-D-Ala-D-Ala)-diphospho-undecaprenol <=> Undecaprenyl-diphospho-N-acetylmuramoyl-(N-acetylglucosamine)-L-alanyl-gamma-D-glutamyl-L-lysyl-D-alanyl-D-alanine. MurAc(oyl-L-Ala-D-gamma-Glu-L-Lys-D-Ala-D-Ala)-diphospho-undecaprenol + UDP-N-acetyl-alpha-D-glucosamine <=> Undecaprenyl-diphospho-N-acetylmuramoyl-(N-acetylglucosamine)-L-alanyl-gamma-D-glutamyl-L-lysyl-D-alanyl-D-alanine + UDP (R05662, EC 2.4.1.227). Catalysed by UDP-N-acetylglucosamine--N-acetylmuramyl-(pentapeptide) pyrophosphoryl-undecaprenol N-acetylglucosamine transferase: murG.
* XTP <=> Xanthosine 5'-phosphate. XTP + H2O <=> Xanthosine 5'-phosphate + Diphosphate (R02720, EC 3.6.1.66). Catalysed by XTP/dITP diphosphohydrolase: CPE3_0944.
* UDP-N-acetylmuramoyl-L-alanine <=> UDP-N-acetylmuramate. ATP + UDP-N-acetylmuramate + L-Alanine <=> ADP + Orthophosphate + UDP-N-acetylmuramoyl-L-alanine (R03193, EC 6.3.2.8). Catalysed by UDP-N-acetylmuramate--alanine ligase: murC.
* 3'-AMP <=> Adenosine. 3'-AMP + H2O <=> Adenosine + Orthophosphate (R01562, EC 3.1.3.6). Catalysed by 5'/3'-nucleotidase: surE.
* 3'-UMP <=> Uridine. 3'-UMP + H2O <=> Uridine + Orthophosphate (R01877, EC 3.1.3.6). Catalysed by 5'/3'-nucleotidase: surE.
* L-Selenocysteine <=> L-Alanine + Hydrogen selenide. L-Selenocysteine + Reduced acceptor <=> Hydrogen selenide + L-Alanine + Acceptor (R03599, EC 4.4.1.16). Catalysed by cysteine desulfurase / selenocysteine lyase: CPE3_0059.
* Glutaminyl-tRNA <=> L-Glutamyl-tRNA(Gln). Glutaminyl-tRNA + L-Glutamate + Orthophosphate + ADP <=> L-Glutamyl-tRNA(Gln) + L-Glutamine + ATP + H2O (R03905, EC 6.3.5.7). Catalysed by aspartyl-tRNA(Asn)/glutamyl-tRNA(Gln) amidotransferase subunit A: gatA (CPE3_0290); aspartyl-tRNA(Asn)/glutamyl-tRNA(Gln) amidotransferase subunit B: gatB (CPE3_0291); aspartyl-tRNA(Asn)/glutamyl-tRNA(Gln) amidotransferase subunit C: gatC (CPE3_0289).
* 3'-CMP <=> Cytidine. 3'-CMP + H2O <=> Cytidine + Orthophosphate (R02370, EC 3.1.3.6). Catalysed by 5'/3'-nucleotidase: surE.
* L-Selenomethionine <=> Selenomethionyl-tRNA(Met). ATP + L-Selenomethionine + tRNA(Met) <=> AMP + Diphosphate + Selenomethionyl-tRNA(Met) (R04773, EC 6.1.1.10). Catalysed by methionyl-tRNA synthetase: metG (CPE3_0617).
* Guanosine 3'-phosphate <=> Guanosine. Guanosine 3'-phosphate + H2O <=> Guanosine + Orthophosphate (R02148, EC 3.1.3.6). Catalysed by 5'/3'-nucleotidase: surE.
* (R)-Lipoate <=> Lipoyl-AMP. ATP + (R)-Lipoate <=> Diphosphate + Lipoyl-AMP (R07770, EC 6.3.1.20). Catalysed by lipoate---protein ligase: CPE3_0126, lplA.
* (R)-Lipoate <=> Enzyme N6-(lipoyl)lysine. ATP + (R)-Lipoate + [Lipoyl-carrier protein]-L-lysine <=> Protein N6-(lipoyl)lysine + AMP + Diphosphate (R11143, EC 6.3.1.20). Catalysed by lipoate---protein ligase: CPE3_0126, lplA.
* H. pylori KDO2-lipid IVA <=> Stearoyl-KDO2-lipid IVA. Octadecanoyl-[acyl-carrier protein] + H. pylori KDO2-lipid IVA <=> Stearoyl-KDO2-lipid IVA + Acyl-carrier protein (R12193, EC 2.3.1.-). Catalysed by Kdo2-lipid IVA lauroyltransferase/acyltransferase: CPE3_0640.
* Acyl-[acyl-carrier protein] <=> Acyl phosphate. Acyl-[acyl-carrier protein] + Orthophosphate <=> Acyl phosphate + Acyl-carrier protein (R12240, EC 2.3.1.274). Catalysed by phosphate acyltransferase: plsX (CPE3_0768).
* (R)-Lipoate <=> Lipoylprotein. ATP + (R)-Lipoate + Glycine cleavage system H <=> Lipoylprotein + AMP + Diphosphate (R12433, EC 6.3.1.20). Catalysed by lipoate---protein ligase: CPE3_0126, lplA.
* Dihydrolipoate <=> Dihydrolipoyl-AMP. ATP + Dihydrolipoate <=> Dihydrolipoyl-AMP + Diphosphate (R12434). Catalysed by lipoate---protein ligase: CPE3_0126, lplA.
* Acyl-[acyl-carrier protein] + Malonyl-[acyl-carrier protein] <=> 3-Oxoacyl-[acyl-carrier protein] + CO2 + Acyl-carrier protein (R02768, EC 2.3.1.179). Catalysed by 3-oxoacyl-[acyl-carrier-protein] synthase II: fabF.

[Other genes on the map]
* atpA (CPE3_0650): V-type ATP synthase subunit A [K02117; EC 7.1.2.2, 7.2.2.1]
* atpB (CPE3_0649): V-type ATP synthase subunit B [K02118]
* atpD (CPE3_0648): V-type ATP synthase subunit D [K02120]
* atpE (CPE3_0652): V-type ATP synthase subunit E [K02121]
* atpI (CPE3_0647): V-type ATP synthase subunit I [K02123]
* atpK (CPE3_0646): V-type ATP synthase subunit K [K02124]
* CPE3_0364: penicillin-binding protein [K03587; EC 3.4.16.4]
* CPE3_0072: D-alanyl-D-alanine carboxypeptidase [K07258; EC 3.4.16.4]

[Modules complete in this genome]
* Shikimate pathway, phosphoenolpyruvate + erythrose-4P => chorismate (M00022)
* Guanine ribonucleotide biosynthesis, IMP => GDP,GTP (M00050)
* Pyrimidine ribonucleotide biosynthesis, UMP => UDP/UTP,CDP/CTP (M00052)
* Deoxyribonucleotide biosynthesis, ADP/GDP/CDP/UDP => dATP/dGTP/dCTP/dUTP (M00053)
* Citrate cycle, second carbon oxidation, 2-oxoglutarate => oxaloacetate (M00011)
* Glycolysis, core module involving three-carbon compounds (M00002)
* Pentose phosphate pathway (Pentose phosphate cycle) (M00004)
* PRPP biosynthesis, ribose-5P => PRPP (M00005)
* Pentose phosphate pathway, oxidative phase, glucose-6P => ribulose-5P (M00006)
* Pentose phosphate pathway, non-oxidative phase, fructose-6P => ribose-5P (M00007)
* Heme biosynthesis, plants and bacteria, glutamate => heme (M00121)
* Biotin biosynthesis, pimeloyl-ACP/CoA => biotin (M00123)
* Fatty acid biosynthesis, initiation (M00082)
* Fatty acid biosynthesis, elongation (M00083)
* Pyruvate oxidation, pyruvate => acetyl-CoA (M00307)
* Phosphatidylethanolamine (PE) biosynthesis, PA => PS => PE (M00093)
* Glycogen biosynthesis, glucose-1P => glycogen/starch (M00854)
* UDP-GlcNAc biosynthesis, prokaryotes, Fru-6P => UDP-GlcNAc (M00909)
